Pyrimidine metabolism in Kocuria palustris
Subsystem of KBase model GCF_001275345.1, a genome-scale metabolic model of Kocuria palustris. It holds 35 reactions and 31 genes.
The model file names no subsystems; reactions are grouped by the subsystem or pathway that their identifiers have in BiGG, VMH, KEGG or MetaCyc, so a group may be only a fragment of its pathway.

reaction | equation | compartment | EC | gene rule | PMID
ATP:CMP phosphotransferase | ATP + CMP + H+ ⇌ ADP + CDP | cytosol | 2.7.4.14, 2.7.4.25 | KPaMU14_RS07625 | -
2'-Deoxycytidine diphosphate:oxidized-thioredoxin 2'-oxidoreductase | CDP + trdrd → H2O + dCDP + trdox | cytosol | 1.17.4.1 | KPaMU14_RS05385 and KPaMU14_RS05395 and KPaMU14_RS05390 | -
ATP:dCDP phosphotransferase | ATP + dCDP ⇌ ADP + dCTP | cytosol | 2.7.4.6 | KPaMU14_RS05145 | -
ATP:dCMP phosphotransferase | ATP + H+ + dCMP ⇌ ADP + dCDP | cytosol | 2.7.4.14, 2.7.4.25 | KPaMU14_RS07625 | -
NADPH:oxidized-thioredoxin oxidoreductase | NADPH + H+ + trdox ⇌ NADP + trdrd | cytosol | 1.6.4.5, 1.8.1.9 | KPaMU14_RS10540 and KPaMU14_RS12485 and KPaMU14_RS03225 | -
2'-Deoxyuridine 5'-diphosphate:oxidized-thioredoxin 2'-oxidoreductase | UDP + trdrd → H2O + dUDP + trdox | cytosol | 1.17.4.1 | KPaMU14_RS05385 and KPaMU14_RS05395 and KPaMU14_RS05390 | -
ATP:dUDP phosphotransferase | ATP + dUDP ⇌ ADP + dUTP | cytosol | 2.7.4.6 | KPaMU14_RS05145 | -
dUTP nucleotidohydrolase | H2O + dUTP → PPi + 2 H+ + dUMP | cytosol | 3.6.1.19, 3.6.1.23 | KPaMU14_RS06955 | -
ATP:deoxyuridine 5'-phosphotransferase | ATP + Deoxyuridine ⇌ ADP + H+ + dUMP | cytosol | 2.7.1.21 | KPaMU14_RS02365 | -
2'-Deoxyuridine 5'-monophosphate phosphohydrolase | H2O + dUMP → Phosphate + Deoxyuridine | cytosol | 3.1.3.5 | KPaMU14_RS01885 and KPaMU14_RS01880 | -
deoxyuridine:orthophosphate 2-deoxy-D-ribosyltransferase | Phosphate + Deoxyuridine ⇌ Uracil + deoxyribose-1-phosphate | cytosol | 2.4.2.1, 2.4.2.23, 2.4.2.3 | KPaMU14_RS09015 | -
uracil hydro-lyase (adding D-ribose 5-phosphate;pseudouridine-5'-phosphate-forming) | Uracil + ribose-5-phosphate → H2O + Pseudouridine 5'-phosphate | cytosol | 3.2.-.-, 4.2.1.70 | (KPaMU14_RS08090 and KPaMU14_RS09720) or (KPaMU14_RS11120 and KPaMU14_RS07165 and KPaMU14_RS07635) | -
UMP:diphosphate phospho-alpha-D-ribosyltransferase | Uracil + PRPP → PPi + H+ + UMP | cytosol | 2.4.2.9 | KPaMU14_RS11075 and KPaMU14_RS05660 | -
Uridine 5'-monophosphate phosphohydrolase | H2O + UMP → Phosphate + Uridine | cytosol | 3.1.3.5 | KPaMU14_RS01885 and KPaMU14_RS01880 | -
ATP:UMP phosphotransferase | ATP + H+ + UMP → ADP + UDP | cytosol | 2.7.4.14, 2.7.4.22, 2.7.4.4 | - | -
thymidine:phosphate deoxy-alpha-D-ribosyltransferase | Phosphate + Thymidine ⇌ Thymine + deoxyribose-1-phosphate | cytosol | 2.4.2.2, 2.4.2.4 | KPaMU14_RS02605 | -
5,10-Methylenetetrahydrofolate:dUMP C-methyltransferase | 5-10-Methylenetetrahydrofolate + dUMP → dTMP + Dihydrofolate | cytosol | 2.1.1.45 | KPaMU14_RS10050 | -
Thymidylate 5'-phosphohydrolase | H2O + dTMP → Phosphate + Thymidine | cytosol | 3.1.3.35, 3.1.3.5 | KPaMU14_RS01885 and KPaMU14_RS01880 | -
ATP:thymidine 5'-phosphotransferase | ATP + Thymidine ⇌ ADP + H+ + dTMP | cytosol | 2.7.1.21 | KPaMU14_RS02365 | -
ATP:dTMP phosphotransferase | ATP + H+ + dTMP ⇌ ADP + dTDP | cytosol | 2.7.4.12, 2.7.4.13, 2.7.4.9 | KPaMU14_RS02070 | -
ATP:dTDP phosphotransferase | ATP + dTDP ⇌ ADP + TTP | cytosol | 2.7.4.6 | KPaMU14_RS05145 | -
ATP:CDP phosphotransferase | ATP + CDP ⇌ ADP + CTP | cytosol | 2.7.4.6 | KPaMU14_RS05145 | -
UTP:ammonia ligase(ADP-forming) | ATP + NH3 + UTP ⇌ ADP + Phosphate + CTP + 2 H+ | cytosol | 6.3.4.2 | KPaMU14_RS07720 | -
2'-Deoxycytidine 5'-monophosphate phosphohydrolase | H2O + dCMP → Phosphate + Deoxycytidine | cytosol | 3.1.3.-, 3.1.3.5 | KPaMU14_RS01885 and KPaMU14_RS01880 | -
Deoxycytidine aminohydrolase | H2O + H+ + Deoxycytidine → NH3 + Deoxyuridine | cytosol | 3.5.4.14, 3.5.4.5 | KPaMU14_RS02600 | -
Orotidine-5'-phosphate:diphosphate phospho-alpha-D-ribosyl-transferase | PRPP + Orotate → PPi + H+ + Orotidylic acid | cytosol | 2.4.2.10 | KPaMU14_RS11435 | -
orotidine-5'-phosphate carboxy-lyase (UMP-forming) | H+ + Orotidylic acid → CO2 + UMP | cytosol | 4.1.1.23 | KPaMU14_RS05690 | -
(S)-Dihydroorotate amidohydrolase | H2O + S-Dihydroorotate ⇌ H+ + N-Carbamoyl-L-aspartate | cytosol | 3.5.2.3 | KPaMU14_RS05670 | -
Cytidine-5'-monophosphate phosphohydrolase | H2O + CMP → Phosphate + Cytidine | cytosol | 3.1.3.5, 3.1.3.91 | KPaMU14_RS01885 and KPaMU14_RS01880 | -
ITP:cytidine 5'-phosphotransferase | ITP + Cytidine ⇌ CMP + H+ + IDP | cytosol | 2.7.1.48 | KPaMU14_RS07625 | -
Cytidine aminohydrolase | H2O + H+ + Cytidine → NH3 + Uridine | cytosol | 3.5.4.5 | KPaMU14_RS02600 | -
hydrogen-carbonate:L-glutamine amido-ligase (ADP-forming, carbamate-phosphorylating) | H2O + 2 ATP + L-Glutamine + H2CO3 → 2 ADP + Phosphate + L-Glutamate + 2 H+ + Carbamoylphosphate | cytosol | 6.3.5.5 | KPaMU14_RS05680 and KPaMU14_RS05685 | -
Carbamoyl-phosphate:L-aspartate carbamoyltransferase | L-Aspartate + Carbamoylphosphate → Phosphate + H+ + N-Carbamoyl-L-aspartate | cytosol | 2.1.3.2 | KPaMU14_RS05665 | -
ATP:UDP phosphotransferase | ATP + UDP ⇌ ADP + UTP | cytosol | 2.7.4.6 | KPaMU14_RS05145 | -
UTP:L-glutamine amido-ligase (ADP-forming) | H2O + ATP + L-Glutamine + UTP → ADP + Phosphate + L-Glutamate + CTP + 2 H+ | cytosol | 6.3.4.2 | KPaMU14_RS07720 | -

Genes: KPaMU14_RS07625, KPaMU14_RS05145, KPaMU14_RS01885, KPaMU14_RS01880, KPaMU14_RS05690, KPaMU14_RS11435, KPaMU14_RS05670, KPaMU14_RS02605, KPaMU14_RS02365, KPaMU14_RS08090, KPaMU14_RS09720, KPaMU14_RS11120, KPaMU14_RS07165, KPaMU14_RS07635, KPaMU14_RS11075, KPaMU14_RS05660, KPaMU14_RS07720, KPaMU14_RS05665, KPaMU14_RS05680, KPaMU14_RS05685, KPaMU14_RS02600, KPaMU14_RS05385, KPaMU14_RS05395, KPaMU14_RS05390, KPaMU14_RS09015, KPaMU14_RS06955, KPaMU14_RS02070, KPaMU14_RS10540, KPaMU14_RS12485, KPaMU14_RS03225, KPaMU14_RS10050